Metabolic pathways - Halobacteroides halobius (part 3 of 5)
KEGG pathway hhl01100
Organism: Halobacteroides halobius (Prokaryotes > Bacteria > Clostridia > Halobacteroides)
Derived from the reference map by orthology, which does not show that the pathway is active here.
Only part of this genome's gene assignments is listed here.

[Methionine biosynthesis, aspartate => homoserine => methionine (module M00017, partly present)]
(2) 4-Phospho-L-aspartate <=> L-Aspartate 4-semialdehyde. Reaction R02291 (Halha_0722), as in step 2 of module M00527.
(3) L-Aspartate 4-semialdehyde <=> L-Homoserine. Reaction R01773 (Halha_1585), as in step 3 of module M00018. Alternatively: Reaction R01775 (Halha_1585), as in step 3 of module M00018.
(4) L-Homoserine <=> O-Succinyl-L-homoserine. Succinyl-CoA + L-Homoserine <=> CoA + O-Succinyl-L-homoserine (R01777, EC 2.3.1.46). Catalysed by homoserine O-succinyltransferase/O-acetyltransferase: Halha_1658.
(5) O-Succinyl-L-homoserine <=> L-Cystathionine. Reaction R03260.
(6) From the product of step 3: L-Homoserine <=> O-Phospho-L-homoserine. Reaction R01771 (Halha_1583), as in step 4 of module M00018.
(7) O-Phospho-L-homoserine <=> L-Cystathionine. Reaction R13363.
(8) L-Cystathionine <=> L-Homocysteine. Reaction R01286.
(9) L-Homocysteine <=> L-Methionine. 5-Methyltetrahydrofolate + L-Homocysteine <=> Tetrahydrofolate + L-Methionine (R00946, EC 2.1.1.13). Catalysed by 5-methyltetrahydrofolate--homocysteine methyltransferase: Halha_1312.

[C5 isoprenoid biosynthesis, non-mevalonate pathway (module M00096, partly present)]
(1) D-Glyceraldehyde 3-phosphate + Pyruvate <=> 1-Deoxy-D-xylulose 5-phosphate. Pyruvate + D-Glyceraldehyde 3-phosphate <=> 1-Deoxy-D-xylulose 5-phosphate + CO2 (R05636, EC 2.2.1.7). Catalysed by 1-deoxy-D-xylulose-5-phosphate synthase: Halha_0562.
(2) 1-Deoxy-D-xylulose 5-phosphate <=> 2-C-Methyl-D-erythritol 4-phosphate. 2-C-Methyl-D-erythritol 4-phosphate + NADP+ <=> 1-Deoxy-D-xylulose 5-phosphate + NADPH + H+ (R05688, EC 1.1.1.267). Catalysed by 1-deoxy-D-xylulose-5-phosphate reductoisomerase: Halha_0692.
(3) 2-C-Methyl-D-erythritol 4-phosphate <=> 4-(Cytidine 5'-diphospho)-2-C-methyl-D-erythritol. 2-C-Methyl-D-erythritol 4-phosphate + CTP <=> 4-(Cytidine 5'-diphospho)-2-C-methyl-D-erythritol + Diphosphate (R05633, EC 2.7.7.60). Catalysed by 2-C-methyl-D-erythritol 4-phosphate cytidylyltransferase: Halha_0159.
(4) 4-(Cytidine 5'-diphospho)-2-C-methyl-D-erythritol <=> 2-Phospho-4-(cytidine 5'-diphospho)-2-C-methyl-D-erythritol. 4-(Cytidine 5'-diphospho)-2-C-methyl-D-erythritol + ATP <=> 2-Phospho-4-(cytidine 5'-diphospho)-2-C-methyl-D-erythritol + ADP (R05634, EC 2.7.1.148). Catalysed by 4-diphosphocytidyl-2-C-methyl-D-erythritol kinase: Halha_0092.
(5) 2-Phospho-4-(cytidine 5'-diphospho)-2-C-methyl-D-erythritol <=> 2-C-Methyl-D-erythritol 2,4-cyclodiphosphate. 2-Phospho-4-(cytidine 5'-diphospho)-2-C-methyl-D-erythritol <=> 2-C-Methyl-D-erythritol 2,4-cyclodiphosphate + CMP (R05637, EC 4.6.1.12). Catalysed by 2-C-methyl-D-erythritol 2,4-cyclodiphosphate synthase: Halha_0160.
(6) 2-C-Methyl-D-erythritol 2,4-cyclodiphosphate <=> 1-Hydroxy-2-methyl-2-butenyl 4-diphosphate. 2-C-Methyl-D-erythritol 2,4-cyclodiphosphate + 2 Reduced ferredoxin <=> 1-Hydroxy-2-methyl-2-butenyl 4-diphosphate + H2O + 2 Oxidized ferredoxin (R08689, EC 1.17.7.1). Catalysed by (E)-4-hydroxy-3-methylbut-2-enyl-diphosphate synthase: Halha_0696. Alternatively: 1-Hydroxy-2-methyl-2-butenyl 4-diphosphate + H2O + Oxidized flavodoxin <=> 2-C-Methyl-D-erythritol 2,4-cyclodiphosphate + Reduced flavodoxin (R10859, EC 1.17.7.3). Catalysed by (E)-4-hydroxy-3-methylbut-2-enyl-diphosphate synthase: Halha_0696.
(7) 1-Hydroxy-2-methyl-2-butenyl 4-diphosphate <=> Isopentenyl diphosphate. Reaction R05884.
(8) Isopentenyl diphosphate <=> Dimethylallyl diphosphate. Reaction R01123.

[De novo pyrimidine biosynthesis, glutamine (+ PRPP) => UMP (module M00051, partly present)]
(1) L-Glutamine <=> Carbamoyl phosphate. 2 ATP + L-Glutamine + HCO3- + H2O <=> 2 ADP + Orthophosphate + L-Glutamate + Carbamoyl phosphate (R00575, EC 6.3.5.5). Catalysed by carbamoyl-phosphate synthase large subunit: Halha_0767, Halha_0917, Halha_2244; carbamoyl-phosphate synthase small subunit: Halha_0766, Halha_0916.
(2) Carbamoyl phosphate <=> N-Carbamoyl-L-aspartate. Carbamoyl phosphate + L-Aspartate <=> Orthophosphate + N-Carbamoyl-L-aspartate (R01397, EC 2.1.3.2). Catalysed by aspartate carbamoyltransferase catalytic subunit: Halha_0913.
(3) N-Carbamoyl-L-aspartate <=> (S)-Dihydroorotate. (S)-Dihydroorotate + H2O <=> N-Carbamoyl-L-aspartate (R01993, EC 3.5.2.3). Catalysed by dihydroorotase: Halha_0914.
(4) (S)-Dihydroorotate <=> Orotate. (S)-Dihydroorotate + NAD+ <=> Orotate + H+ + NADH (R01869, EC 1.3.1.14). Catalysed by dihydroorotate dehydrogenase (NAD+) catalytic subunit: Halha_0919.
(5) Orotate + 5-Phospho-alpha-D-ribose 1-diphosphate <=> Orotidine 5'-phosphate. Orotidine 5'-phosphate + Diphosphate <=> Orotate + 5-Phospho-alpha-D-ribose 1-diphosphate (R01870, EC 2.4.2.10). Catalysed by orotate phosphoribosyltransferase: Halha_0920.
(6) Orotidine 5'-phosphate <=> UMP. Orotidine 5'-phosphate <=> UMP + CO2 (R00965, EC 4.1.1.23). Catalysed by orotidine-5'-phosphate decarboxylase: Halha_0915.

[Pimeloyl-ACP biosynthesis, BioC-BioH pathway, malonyl-ACP => pimeloyl-ACP (module M00572, partly present)]
(1) Malonyl-[acyl-carrier protein] <=> Malonyl-[acp] methyl ester. Reaction R09543.
(2) Malonyl-[acp] methyl ester <=> 3-Ketoglutaryl-[acp] methyl ester. Malonyl-[acp] methyl ester + Malonyl-[acyl-carrier protein] <=> 3-Ketoglutaryl-[acp] methyl ester + CO2 + Acyl-carrier protein (R10115, EC 2.3.1.179). Catalysed by 3-oxoacyl-[acyl-carrier-protein] synthase II: Halha_1415.
(3) 3-Ketoglutaryl-[acp] methyl ester <=> 3-Hydroxyglutaryl-[acp] methyl ester. 3-Ketoglutaryl-[acp] methyl ester + NADPH + H+ <=> 3-Hydroxyglutaryl-[acp] methyl ester + NADP+ (R10116, EC 1.1.1.100). Catalysed by 3-oxoacyl-[acyl-carrier protein] reductase: Halha_1418, Halha_1553.
(4) 3-Hydroxyglutaryl-[acp] methyl ester <=> Enoylglutaryl-[acp] methyl ester. 3-Hydroxyglutaryl-[acp] methyl ester <=> Enoylglutaryl-[acp] methyl ester + H2O (R10117, EC 4.2.1.59). Catalysed by 3-hydroxyacyl-[acyl-carrier-protein] dehydratase: Halha_2426.
(5) Enoylglutaryl-[acp] methyl ester <=> Glutaryl-[acp] methyl ester. Reaction R10118.
(6) Glutaryl-[acp] methyl ester <=> 3-Ketopimeloyl-[acp] methyl ester. Glutaryl-[acp] methyl ester + Malonyl-[acyl-carrier protein] <=> 3-Ketopimeloyl-[acp] methyl ester + CO2 + Acyl-carrier protein (R10119, EC 2.3.1.179). Catalysed by 3-oxoacyl-[acyl-carrier-protein] synthase II: Halha_1415.
(7) 3-Ketopimeloyl-[acp] methyl ester <=> 3-Hydroxypimeloyl-[acp] methyl ester. 3-Ketopimeloyl-[acp] methyl ester + NADPH + H+ <=> 3-Hydroxypimeloyl-[acp] methyl ester + NADP+ (R10120, EC 1.1.1.100). Catalysed by 3-oxoacyl-[acyl-carrier protein] reductase: Halha_1418, Halha_1553.
(8) 3-Hydroxypimeloyl-[acp] methyl ester <=> Enoylpimeloyl-[acp] methyl ester. 3-Hydroxypimeloyl-[acp] methyl ester <=> Enoylpimeloyl-[acp] methyl ester + H2O (R10121, EC 4.2.1.59). Catalysed by 3-hydroxyacyl-[acyl-carrier-protein] dehydratase: Halha_2426.
(9) Enoylpimeloyl-[acp] methyl ester <=> Pimeloyl-[acyl-carrier protein] methyl ester. Reaction R10122.
(10) Pimeloyl-[acyl-carrier protein] methyl ester <=> Pimeloyl-[acyl-carrier protein]. Reaction R09725.

[Adenine ribonucleotide degradation, AMP => Urate (module M00958, partly present)]
(1) AMP <=> IMP. Reaction R00181.
(2) IMP <=> Inosine. IMP + H2O <=> Inosine + Orthophosphate (R01126, EC 3.1.3.5). Catalysed by 5'/3'-nucleotidase: Halha_0746; 2',3'-cyclic-nucleotide 2'-phosphodiesterase / 3'-nucleotidase / 5'-nucleotidase: Halha_1664; 5'-nucleotidase / UDP-sugar diphosphatase: Halha_1128.
(3) From the substrate of step 1: AMP <=> Adenosine. AMP + H2O <=> Adenosine + Orthophosphate (R00183, EC 3.1.3.5). Catalysed by 5'/3'-nucleotidase: Halha_0746; 2',3'-cyclic-nucleotide 2'-phosphodiesterase / 3'-nucleotidase / 5'-nucleotidase: Halha_1664; 5'-nucleotidase / UDP-sugar diphosphatase: Halha_1128.
(4) Adenosine <=> Inosine. Adenosine + H2O <=> Inosine + Ammonia (R01560, EC 3.5.4.4). Catalysed by purine-nucleoside/S-methyl-5'-thioadenosine phosphorylase / adenosine deaminase: Halha_0819.
(5) Inosine <=> Hypoxanthine. Inosine + Orthophosphate <=> Hypoxanthine + alpha-D-Ribose 1-phosphate (R01863, EC 2.4.2.1). Catalysed by purine-nucleoside phosphorylase: Halha_0582; purine-nucleoside phosphorylase: Halha_1215; purine-nucleoside/S-methyl-5'-thioadenosine phosphorylase / adenosine deaminase: Halha_0819.
(6) Hypoxanthine <=> Xanthine. Hypoxanthine + NAD+ + H2O <=> Xanthine + NADH + H+ (R01768, EC 1.17.1.4). Catalysed by xanthine dehydrogenase FAD-binding subunit: Halha_1044.
(7) Xanthine <=> Urate. Xanthine + NAD+ + H2O <=> Urate + NADH + H+ (R02103, EC 1.17.1.4). Catalysed by xanthine dehydrogenase FAD-binding subunit: Halha_1044.

[Reductive acetyl-CoA pathway (Wood-Ljungdahl pathway) (module M00377, partly present)]
(1) CO2 <=> CO. CO + H2O + 2 Oxidized ferredoxin <=> CO2 + 2 Reduced ferredoxin + 2 H+ (R07157, EC 1.2.7.4). Catalysed by anaerobic carbon-monoxide dehydrogenase iron sulfur subunit: Halha_1239; anaerobic carbon-monoxide dehydrogenase catalytic subunit: Halha_1234.
(2) From the substrate of step 1: CO2 <=> Formate. Reaction R00134 or R12754.
(3) Formate + Tetrahydrofolate <=> 10-Formyltetrahydrofolate. Reaction R00943 (Halha_0134), as in step 4 of module M00140.
(4) 10-Formyltetrahydrofolate <=> 5,10-Methenyltetrahydrofolate. Reaction R01655 (Halha_0551), as in step 3 of module M00140.
(5) 5,10-Methenyltetrahydrofolate <=> 5,10-Methylenetetrahydrofolate. Reaction R01220 (Halha_0551), as in step 2 of module M00140.
(6) 5,10-Methylenetetrahydrofolate <=> 5-Methyltetrahydrofolate. 5-Methyltetrahydrofolate + NAD+ <=> 5,10-Methylenetetrahydrofolate + NADH + H+ (R07168, EC 1.5.1.54). Catalysed by methylenetetrahydrofolate reductase (NADH): Halha_1311.
(7) CO + 5-Methyltetrahydrofolate => Tetrahydrofolate + Acetyl-CoA. Reaction R02289 then R08433 or R10243.

[Pyrimidine deoxyribonucleotide biosynthesis, UDP => dTTP (module M00938, partly present)]
(1) UDP <=> dUDP. Reaction R02018 (Halha_1449), as in step 7 of module M00053.
(2) dUDP <=> dUTP. Reaction R02331 (Halha_1199), as in step 8 of module M00053.
(3) dUTP <=> dUMP. dUTP + H2O <=> dUMP + Diphosphate (R02100, EC 3.6.1.23). Catalysed by dUTP diphosphatase: Halha_0716.
(4) dUMP <=> dTMP. Reaction R02101 or R06613.
(5) dTMP <=> dTDP. ATP + dTMP <=> ADP + dTDP (R02094, EC 2.7.4.9). Catalysed by dTMP kinase: Halha_0059.
(6) dTDP <=> dTTP. ATP + dTDP <=> ADP + dTTP (R02093, EC 2.7.4.6). Catalysed by nucleoside-diphosphate kinase: Halha_1199.

[Pantothenate biosynthesis, valine/L-aspartate => pantothenate (module M00119, partly present)]
(1) L-Valine <=> 3-Methyl-2-oxobutanoic acid. Reaction R01214 (Halha_1587), as in step 5 of module M00019.
(2) 3-Methyl-2-oxobutanoic acid <=> 2-Dehydropantoate. 5,10-Methylenetetrahydrofolate + 3-Methyl-2-oxobutanoic acid + H2O <=> Tetrahydrofolate + 2-Dehydropantoate (R01226, EC 2.1.2.11). Catalysed by 3-methyl-2-oxobutanoate hydroxymethyltransferase: Halha_0135.
(3) 2-Dehydropantoate <=> (R)-Pantoate. Reaction R02472.
(4) New starting compound: L-Aspartate <=> beta-Alanine. L-Aspartate <=> beta-Alanine + CO2 (R00489, EC 4.1.1.11). Catalysed by aspartate 1-decarboxylase: Halha_0137.
(5) (R)-Pantoate + beta-Alanine <=> Pantothenate. ATP + (R)-Pantoate + beta-Alanine <=> AMP + Diphosphate + Pantothenate (R02473, EC 6.3.2.1). Catalysed by pantoate--beta-alanine ligase: Halha_0136.

[Fatty acid biosynthesis, initiation (module M00082, partly present)]
(1) Acetyl-CoA <=> Malonyl-CoA. ATP + Acetyl-CoA + HCO3- <=> ADP + Orthophosphate + Malonyl-CoA (R00742, EC 6.4.1.2). Catalysed by acetyl-CoA carboxylase, biotin carboxylase subunit: Halha_0542; acetyl-CoA carboxylase carboxyl transferase subunit alpha: Halha_0397; acetyl-CoA carboxylase carboxyl transferase subunit beta: Halha_0396.
(2) Malonyl-CoA <=> Malonyl-[acyl-carrier protein]. Malonyl-CoA + Acyl-carrier protein <=> CoA + Malonyl-[acyl-carrier protein] (R01626, EC 2.3.1.39). Catalysed by [acyl-carrier-protein] S-malonyltransferase: Halha_1419.
(3) From the substrate of step 1: Acetyl-CoA <=> Acetyl-[acyl-carrier protein]. Reaction R01624.
(4) Acetyl-[acyl-carrier protein] + Malonyl-[acyl-carrier protein] <=> Acetoacetyl-[acp]. Reaction R04355 (Halha_1415), as in step 1 of module M00083.
  Alternative to steps 3-4: Acetyl-CoA + Malonyl-[acyl-carrier protein] <=> Acetoacetyl-[acp]. Acetyl-CoA + Malonyl-[acyl-carrier protein] <=> Acetoacetyl-[acp] + CoA + CO2 (R10707, EC 2.3.1.180). Catalysed by 3-oxoacyl-[acyl-carrier-protein] synthase III: Halha_1421.

[Semi-phosphorylative Entner-Doudoroff pathway, gluconate => glycerate-3P (module M00308, partly present)]
(1) D-Gluconic acid <=> 2-Dehydro-3-deoxy-D-gluconate. Reaction R01538.
(2) 2-Dehydro-3-deoxy-D-gluconate <=> 2-Dehydro-3-deoxy-6-phospho-D-gluconate. ATP + 2-Dehydro-3-deoxy-D-gluconate <=> ADP + 2-Dehydro-3-deoxy-6-phospho-D-gluconate (R01541, EC 2.7.1.45). Catalysed by 2-dehydro-3-deoxygluconokinase: Halha_2527.
(3) 2-Dehydro-3-deoxy-6-phospho-D-gluconate <=> D-Glyceraldehyde 3-phosphate + Pyruvate (R05605, EC 4.1.2.14). Catalysed by 2-dehydro-3-deoxyphosphogluconate aldolase / (4S)-4-hydroxy-2-oxoglutarate aldolase: Halha_2526.
(4) D-Glyceraldehyde 3-phosphate <=> 3-Phospho-D-glyceroyl phosphate. Reaction R01061 (Halha_2110), as in step 6 of module M00001.
(5) 3-Phospho-D-glyceroyl phosphate <=> 3-Phospho-D-glycerate. Reaction R01512 (Halha_2109), as in step 7 of module M00001.

[Molybdenum cofactor biosynthesis, GTP => molybdenum cofactor (module M00880, partly present)]
(1) GTP <=> (8S)-3',8-Cyclo-7,8-dihydroguanosine 5'-triphosphate. GTP + S-Adenosyl-L-methionine + Reduced acceptor <=> (8S)-3',8-Cyclo-7,8-dihydroguanosine 5'-triphosphate + 5'-Deoxyadenosine + L-Methionine + Acceptor (R09394, EC 4.1.99.22). Catalysed by GTP 3',8-cyclase: Halha_1245.
(2) (8S)-3',8-Cyclo-7,8-dihydroguanosine 5'-triphosphate <=> Precursor Z. (8S)-3',8-Cyclo-7,8-dihydroguanosine 5'-triphosphate + H2O <=> Precursor Z + Diphosphate (R11372, EC 4.6.1.17). Catalysed by cyclic pyranopterin monophosphate synthase: Halha_1246.
(3) Precursor Z <=> Molybdopterin. Reaction R09395.
(4) Molybdopterin <=> Adenylated molybdopterin. ATP + Molybdopterin <=> Diphosphate + Adenylated molybdopterin (R09726, EC 2.7.7.75). Catalysed by molybdopterin adenylyltransferase: Halha_1247.
(5) Adenylated molybdopterin <=> Molybdoenzyme molybdenum cofactor. Adenylated molybdopterin + Molybdate <=> Molybdoenzyme molybdenum cofactor + AMP + H2O (R09735, EC 2.10.1.1). Catalysed by molybdopterin molybdotransferase: Halha_1243, Halha_1244.

[Phenylalanine biosynthesis, chorismate => phenylpyruvate => phenylalanine (module M00024, partly present)]
(1) Chorismate <=> Prephenate (R01715, EC 5.4.99.5). Catalysed by chorismate mutase: Halha_1409; chorismate mutase: Halha_1586.
(2) Prephenate <=> Phenylpyruvate. Prephenate <=> Phenylpyruvate + H2O + CO2 (R01373, EC 4.2.1.51). Catalysed by prephenate dehydratase: Halha_1863.
(3) Phenylpyruvate <=> L-Phenylalanine. L-Phenylalanine + 2-Oxoglutarate <=> Phenylpyruvate + L-Glutamate (R00694, EC 2.6.1.1, 2.6.1.9). Catalysed by aspartate aminotransferase: Halha_0382; histidinol-phosphate aminotransferase: Halha_1408.

[Tyrosine biosynthesis, chorismate => HPP => tyrosine (module M00025, partly present)]
(1) Chorismate <=> Prephenate. Reaction R01715 (Halha_1409, Halha_1586), as in step 1 of module M00024.
(2) Prephenate <=> 3-(4-Hydroxyphenyl)pyruvate. Prephenate + NAD+ <=> 3-(4-Hydroxyphenyl)pyruvate + CO2 + NADH + H+ (R01728, EC 1.3.1.12). Catalysed by prephenate dehydrogenase: Halha_1406.
(3) 3-(4-Hydroxyphenyl)pyruvate <=> L-Tyrosine. L-Tyrosine + 2-Oxoglutarate <=> 3-(4-Hydroxyphenyl)pyruvate + L-Glutamate (R00734, EC 2.6.1.1, 2.6.1.9). Catalysed by aspartate aminotransferase: Halha_0382; histidinol-phosphate aminotransferase: Halha_1408.

[C10-C20 isoprenoid biosynthesis, bacteria (module M00364, partly present)]
(1) Dimethylallyl diphosphate + Isopentenyl diphosphate <=> Geranyl diphosphate. Dimethylallyl diphosphate + Isopentenyl diphosphate <=> Diphosphate + Geranyl diphosphate (R01658, EC 2.5.1.1). Catalysed by geranylgeranyl diphosphate synthase, type II: Halha_0561.
(2) Geranyl diphosphate + Isopentenyl diphosphate <=> trans,trans-Farnesyl diphosphate. Geranyl diphosphate + Isopentenyl diphosphate <=> Diphosphate + trans,trans-Farnesyl diphosphate (R02003, EC 2.5.1.10). Catalysed by geranylgeranyl diphosphate synthase, type II: Halha_0561.
(3) trans,trans-Farnesyl diphosphate + Isopentenyl diphosphate <=> Geranylgeranyl diphosphate. trans,trans-Farnesyl diphosphate + Isopentenyl diphosphate <=> Diphosphate + Geranylgeranyl diphosphate (R02061, EC 2.5.1.29). Catalysed by geranylgeranyl diphosphate synthase, type II: Halha_0561.

[ADP-LDmanHep biosynthesis, sedoheptulose-7P => ADP-LDmanHep (module M00064, partly present)]
(1) Sedoheptulose 7-phosphate <=> D-glycero-beta-D-manno-Heptose 7-phosphate. Reaction R05645.
(2) D-glycero-beta-D-manno-Heptose 7-phosphate <=> D-glycero-beta-D-manno-Heptose 1,7-bisphosphate. ATP + D-glycero-beta-D-manno-Heptose 7-phosphate <=> ADP + D-glycero-beta-D-manno-Heptose 1,7-bisphosphate (R05646, EC 2.7.1.167). Catalysed by D-glycero-beta-D-manno-heptose-7-phosphate kinase: Halha_2291.
(3) D-glycero-beta-D-manno-Heptose 1,7-bisphosphate <=> D-glycero-beta-D-manno-Heptose 1-phosphate. D-glycero-beta-D-manno-Heptose 1,7-bisphosphate + H2O <=> D-glycero-beta-D-manno-Heptose 1-phosphate + Orthophosphate (R05647, EC 3.1.3.82). Catalysed by D-glycero-D-manno-heptose 1,7-bisphosphate phosphatase: Halha_1640, Halha_2292.
(4) D-glycero-beta-D-manno-Heptose 1-phosphate <=> ADP-D-glycero-beta-D-manno-heptose. ATP + D-glycero-beta-D-manno-Heptose 1-phosphate <=> Diphosphate + ADP-D-glycero-beta-D-manno-heptose (R05644, EC 2.7.7.70). Catalysed by D-glycero-beta-D-manno-heptose 1-phosphate adenylyltransferase: Halha_2290.
(5) ADP-D-glycero-beta-D-manno-heptose <=> ADP-L-glycero-beta-D-manno-heptose. Reaction R05176.

[Isoleucine biosynthesis, pyruvate => 2-oxobutanoate (module M00535, partly present)]
(1) Pyruvate <=> (R)-2-Methylmalate. Reaction R07399.
(2) (R)-2-Methylmalate <=> 2-Methylmaleate. (R)-2-Methylmalate <=> 2-Methylmaleate + H2O (R03896, EC 4.2.1.35). Catalysed by 3-isopropylmalate/(R)-2-methylmalate dehydratase large subunit: Halha_0247; 3-isopropylmalate/(R)-2-methylmalate dehydratase small subunit: Halha_0248.
(3) 2-Methylmaleate <=> D-erythro-3-Methylmalate. 2-Methylmaleate + H2O <=> D-erythro-3-Methylmalate (R03898, EC 4.2.1.35). Catalysed by 3-isopropylmalate/(R)-2-methylmalate dehydratase large subunit: Halha_0247; 3-isopropylmalate/(R)-2-methylmalate dehydratase small subunit: Halha_0248.
(4) D-erythro-3-Methylmalate <=> 2-Oxobutanoate. 2-Oxobutanoate + CO2 + NADH + H+ <=> D-erythro-3-Methylmalate + NAD+ (R00994, EC 1.1.1.85). Catalysed by 3-isopropylmalate dehydrogenase: Halha_0249.

[Cysteine biosynthesis, methionine => cysteine (module M00609, partly present)]
(1) L-Methionine <=> S-Adenosyl-L-methionine. Orthophosphate + Diphosphate + S-Adenosyl-L-methionine <=> ATP + L-Methionine + H2O (R00177, EC 2.5.1.6). Catalysed by S-adenosylmethionine synthetase: Halha_0869.
(2) S-Adenosyl-L-methionine <=> S-Adenosyl-L-homocysteine. Reaction R10404.
(3) S-Adenosyl-L-homocysteine <=> S-Ribosyl-L-homocysteine. S-Adenosyl-L-homocysteine + H2O <=> S-Ribosyl-L-homocysteine + Adenine (R00194, EC 3.2.2.9). Catalysed by adenosylhomocysteine nucleosidase: Halha_0856.
(4) S-Ribosyl-L-homocysteine <=> L-Homocysteine. S-Ribosyl-L-homocysteine <=> (S)-4,5-Dihydroxypentane-2,3-dione + L-Homocysteine (R01291, EC 4.4.1.21). Catalysed by S-ribosylhomocysteine lyase: Halha_0862.
(5) L-Homocysteine <=> L-Cystathionine. Reaction R10305.
(6) L-Cystathionine <=> L-Cysteine. Reaction R01001.

[Guanine ribonucleotide degradation, GMP => Urate (module M00959, partly present)]
(1) GMP <=> Guanosine. GMP + H2O <=> Guanosine + Orthophosphate (R01227, EC 3.1.3.5). Catalysed by 5'/3'-nucleotidase: Halha_0746; 2',3'-cyclic-nucleotide 2'-phosphodiesterase / 3'-nucleotidase / 5'-nucleotidase: Halha_1664; 5'-nucleotidase / UDP-sugar diphosphatase: Halha_1128.
(2) Guanosine <=> Guanine. Guanosine + Orthophosphate <=> Guanine + alpha-D-Ribose 1-phosphate (R02147, EC 2.4.2.1). Catalysed by purine-nucleoside phosphorylase: Halha_0582; purine-nucleoside phosphorylase: Halha_1215; purine-nucleoside/S-methyl-5'-thioadenosine phosphorylase / adenosine deaminase: Halha_0819.
(3) Guanine <=> Xanthine. Reaction R01676.
(4) Xanthine <=> Urate. Reaction R02103 (Halha_1044), as in step 7 of module M00958.

[Thiamine salvage pathway, HMP/HET => TMP (module M00899, partly present)]
(1) 5-(2-Hydroxyethyl)-4-methylthiazole <=> 4-Methyl-5-(2-phosphooxyethyl)thiazole. Reaction R04448.
(2) New starting compound: 4-Amino-5-hydroxymethyl-2-methylpyrimidine <=> 4-Amino-2-methyl-5-(phosphooxymethyl)pyrimidine. ATP + 4-Amino-5-hydroxymethyl-2-methylpyrimidine <=> ADP + 4-Amino-2-methyl-5-(phosphooxymethyl)pyrimidine (R03471, EC 2.7.1.49). Catalysed by hydroxymethylpyrimidine/phosphomethylpyrimidine kinase: Halha_0782.
(3) 4-Amino-2-methyl-5-(phosphooxymethyl)pyrimidine <=> 4-Amino-5-hydroxymethyl-2-methylpyrimidine diphosphate. Reaction R04509 (Halha_0782), as in step 7 of module M00127.
(4) 4-Amino-5-hydroxymethyl-2-methylpyrimidine diphosphate + 4-Methyl-5-(2-phosphooxyethyl)thiazole <=> Thiamin monophosphate. 4-Amino-5-hydroxymethyl-2-methylpyrimidine diphosphate + 4-Methyl-5-(2-phosphooxyethyl)thiazole <=> Diphosphate + Thiamin monophosphate (R03223, EC 2.5.1.3). Catalysed by thiamine-phosphate pyrophosphorylase: Halha_1310.

[GDP-Man biosynthesis, Fru-6P => GDP-Man (module M01000, partly present)]
(1) D-Fructose 6-phosphate <=> D-Mannose 6-phosphate. D-Mannose 6-phosphate <=> D-Fructose 6-phosphate (R00772, EC 5.3.1.8). Catalysed by mannose-6-phosphate isomerase: Halha_1347.
(2) D-Mannose 6-phosphate <=> D-Mannose 1-phosphate. Reaction R01818.
(3) D-Mannose 1-phosphate <=> GDP-mannose. GTP + D-Mannose 1-phosphate <=> Diphosphate + GDP-mannose (R00885, EC 2.7.7.13). Catalysed by mannose-1-phosphate guanylyltransferase: Halha_2388.

[Further reactions]
  3-Oxohexanoyl-CoA <=> Butanoyl-CoA + Acetyl-CoA. Acetyl-CoA + Butanoyl-CoA <=> CoA + 3-Oxohexanoyl-CoA (R01177, EC 2.3.1.9). Catalysed by acetyl-CoA C-acetyltransferase: Halha_0240.
  Acetoacetyl-CoA <=> Acetyl-CoA. 2 Acetyl-CoA <=> CoA + Acetoacetyl-CoA (R00238, EC 2.3.1.9). Catalysed by acetyl-CoA C-acetyltransferase: Halha_0240.
  Fumarate <=> (S)-Malate. (S)-Malate <=> Fumarate + H2O (R01082, EC 4.2.1.2). Catalysed by fumarate hydratase subunit alpha: Halha_2035; fumarate hydratase subunit beta: Halha_2034.
  2-Hydroxymuconate <=> gamma-Oxalocrotonate (R03966, EC 5.3.2.6). Catalysed by 4-oxalocrotonate tautomerase: Halha_0330.
  Acetaldehyde <=> Acetyl-CoA. Acetaldehyde + CoA + NAD+ <=> Acetyl-CoA + NADH + H+ (R00228, EC 1.2.1.10). Catalysed by acetaldehyde dehydrogenase / alcohol dehydrogenase: Halha_0037, Halha_1027.
  2-Hydroxy-5-methyl-cis,cis-muconate <=> 2-Oxo-5-methyl-cis-muconate (R05389, EC 5.3.2.6). Catalysed by 4-oxalocrotonate tautomerase: Halha_0330.
  Acetyl-CoA <=> Pyruvate. 2 Reduced ferredoxin + Acetyl-CoA + CO2 + 2 H+ <=> 2 Oxidized ferredoxin + Pyruvate + CoA (R01196, EC 1.2.7.1). Catalysed by pyruvate ferredoxin oxidoreductase alpha subunit: Halha_0053; pyruvate ferredoxin oxidoreductase beta subunit: Halha_0054; pyruvate ferredoxin oxidoreductase delta subunit: Halha_0052; pyruvate ferredoxin oxidoreductase gamma subunit: Halha_0051; pyruvate-ferredoxin/flavodoxin oxidoreductase: Halha_0049.
  Acetyl-CoA <=> Pyruvate. Pyruvate + CoA + Oxidized flavodoxin <=> Acetyl-CoA + CO2 + Reduced flavodoxin (R10866, EC 1.2.8.1). Catalysed by pyruvate-ferredoxin/flavodoxin oxidoreductase: Halha_0049.
  2-Oxoglutarate <=> L-Glutamate. L-Glutamate + NADP+ + H2O <=> 2-Oxoglutarate + Ammonia + NADPH + H+ (R00248, EC 1.4.1.13). Catalysed by glutamate synthase (NADPH) large chain: Halha_1493; glutamate synthase (NADPH) small chain: Halha_0550, Halha_1063, Halha_1492.
  L-Glutamate <=> L-threo-3-Methylaspartate. L-threo-3-Methylaspartate <=> L-Glutamate (R00262, EC 5.4.99.1). Catalysed by methylaspartate mutase sigma subunit: Halha_1652; methylaspartate mutase epsilon subunit: Halha_1650.
  L-threo-3-Methylaspartate <=> Mesaconate. L-threo-3-Methylaspartate <=> Mesaconate + Ammonia (R03696, EC 4.3.1.2). Catalysed by methylaspartate ammonia-lyase: Halha_1649.
  5'-Methylthioadenosine <=> 5-Methylthio-D-ribose. 5'-Methylthioadenosine + H2O <=> Adenine + 5-Methylthio-D-ribose (R01401, EC 3.2.2.9). Catalysed by adenosylhomocysteine nucleosidase: Halha_0856.
  5'-Methylthioadenosine <=> S-Methyl-5-thio-D-ribose 1-phosphate. 5'-Methylthioadenosine + Orthophosphate <=> Adenine + S-Methyl-5-thio-D-ribose 1-phosphate (R01402, EC 2.4.2.28). Catalysed by purine-nucleoside/S-methyl-5'-thioadenosine phosphorylase / adenosine deaminase: Halha_0819.
  Cobyrinate <=> Cob(II)yrinate a,c diamide. Cobyrinate + 2 L-Glutamine + 2 ATP + 2 H2O <=> Cob(II)yrinate a,c diamide + 2 L-Glutamate + 2 ADP + 2 Orthophosphate (R05815, EC 6.3.5.11). Catalysed by cobyrinic acid a,c-diamide synthase: Halha_1703.
  Hydrogenobyrinate <=> Hydrogenobyrinate a,c diamide. Hydrogenobyrinate + 2 L-Glutamine + 2 ATP + 2 H2O <=> Hydrogenobyrinate a,c diamide + 2 Orthophosphate + 2 L-Glutamate + 2 ADP (R05224, EC 6.3.5.9). Catalysed by cobyrinic acid a,c-diamide synthase: Halha_1703.
  D-Glycerate <=> 2-Phospho-D-glycerate. D-Glycerate + ATP <=> 2-Phospho-D-glycerate + ADP (R08572, EC 2.7.1.165). Catalysed by glycerate 2-kinase: Halha_1034.
  alpha-D-Glucose 6-phosphate <=> beta-D-Glucose 6-phosphate (R02739, EC 5.3.1.9). Catalysed by glucose-6-phosphate isomerase: Halha_0490.
  L-Glutamate <=> L-Glutamyl-tRNA(Glu). tRNA(Glu) + L-Glutamate + ATP <=> L-Glutamyl-tRNA(Glu) + Diphosphate + AMP (R05578, EC 6.1.1.24). Catalysed by nondiscriminating glutamyl-tRNA synthetase: Halha_0162.
  Uridine <=> alpha-D-Ribose 1-phosphate. Uridine + Orthophosphate <=> Uracil + alpha-D-Ribose 1-phosphate (R01876, EC 2.4.2.2). Catalysed by pyrimidine-nucleoside phosphorylase: Halha_1575.
  1,4-Dihydroxy-2-naphthoate + all-trans-Polyprenyl diphosphate <=> Demethylmenaquinol. all-trans-Polyprenyl diphosphate + 1,4-Dihydroxy-2-naphthoate <=> Demethylmenaquinol + Diphosphate + CO2 (R10757, EC 2.5.1.74). Catalysed by 1,4-dihydroxy-2-naphthoate polyprenyltransferase: Halha_2023.
  N-Succinyl-2-L-amino-6-oxoheptanedioate <=> N-Succinyl-LL-2,6-diaminoheptanedioate. N-Succinyl-LL-2,6-diaminoheptanedioate + 2-Oxoglutarate <=> N-Succinyl-2-L-amino-6-oxoheptanedioate + L-Glutamate (R04475, EC 2.6.1.17). Catalysed by acetylornithine/N-succinyldiaminopimelate aminotransferase: Halha_0757.
  (Z)-But-2-ene-1,2,3-tricarboxylate <=> (2S,3R)-3-Hydroxybutane-1,2,3-tricarboxylate. (2S,3R)-3-Hydroxybutane-1,2,3-tricarboxylate <=> (Z)-But-2-ene-1,2,3-tricarboxylate + H2O (R04425, EC 4.2.1.99). Catalysed by aconitate hydratase 2 / 2-methylisocitrate dehydratase: Halha_0315.
  L-Leucine <=> 4-Methyl-2-oxopentanoate. L-Leucine + 2-Oxoglutarate <=> 4-Methyl-2-oxopentanoate + L-Glutamate (R01090, EC 2.6.1.42). Catalysed by branched-chain amino acid aminotransferase: Halha_1587.
  Oxaloacetate <=> L-Aspartate. L-Aspartate + 2-Oxoglutarate <=> Oxaloacetate + L-Glutamate (R00355, EC 2.6.1.1). Catalysed by aspartate aminotransferase: Halha_0382.
  Indoleglycerol phosphate <=> Indole. Indoleglycerol phosphate <=> Indole + D-Glyceraldehyde 3-phosphate (R02340, EC 4.2.1.20). Catalysed by tryptophan synthase alpha chain: Halha_0395; tryptophan synthase beta chain: Halha_0394.
  D-Galactonate <=> 2-Dehydro-3-deoxy-D-galactonate. D-Galactonate <=> 2-Dehydro-3-deoxy-D-galactonate + H2O (R03033, EC 4.2.1.6). Catalysed by galactonate dehydratase: Halha_2524.
  Cadaverine <=> 5-Aminopentanal. Cadaverine + 2-Oxoglutarate <=> 5-Aminopentanal + L-Glutamate (R12214, EC 2.6.1.82). Catalysed by putrescine aminotransferase: Halha_1560.
  Thiamin monophosphate <=> Thiamine. Thiamin monophosphate + H2O <=> Thiamine + Orthophosphate (R02135, EC 3.1.3.1, 3.1.3.100). Catalysed by alkaline phosphatase: Halha_0057; ribosome biogenesis GTPase / thiamine phosphate phosphatase: Halha_0890.
  Thiamine <=> Thiamin diphosphate. ATP + Thiamine <=> AMP + Thiamin diphosphate (R00619, EC 2.7.6.2). Catalysed by thiamine pyrophosphokinase: Halha_1297.
  UDP-N-acetyl-alpha-D-glucosamine <=> UDP-2-acetamido-2,6-dideoxy-beta-L-arabino-hexos-4-ulose. UDP-N-acetyl-alpha-D-glucosamine <=> UDP-2-acetamido-2,6-dideoxy-beta-L-arabino-hexos-4-ulose + H2O (R09697, EC 4.2.1.115). Catalysed by UDP-N-acetylglucosamine 4,6-dehydratase: Halha_2264.
  5,6-Dihydrouracil <=> 3-Ureidopropionate. 5,6-Dihydrouracil + H2O <=> 3-Ureidopropionate (R02269, EC 3.5.2.2). Catalysed by dihydropyrimidinase: Halha_1061.
  (R)-5,6-Dihydrothymine <=> (R)-3-Ureidoisobutyrate. (R)-5,6-Dihydrothymine + H2O <=> (R)-3-Ureidoisobutyrate (R03055, EC 3.5.2.2). Catalysed by dihydropyrimidinase: Halha_1061.
  Dethiobiotin <=> Biotin. Dethiobiotin + Sulfur donor + 2 S-Adenosyl-L-methionine + 2 e- + 2 H+ <=> Biotin + 2 L-Methionine + 2 5'-Deoxyadenosine (R01078, EC 2.8.1.6). Catalysed by biotin synthase: Halha_0328, Halha_2623.
  L-Threonine <=> 2-Oxobutanoate. L-Threonine <=> 2-Oxobutanoate + Ammonia (R00996, EC 4.3.1.19). Catalysed by threonine dehydratase: Halha_2488.
  Ammonia <=> L-Glutamine. ATP + L-Glutamate + Ammonia <=> ADP + Orthophosphate + L-Glutamine (R00253, EC 6.3.1.2). Catalysed by glutamine synthetase: Halha_2496.
  Phosphoenolpyruvate <=> (2R)-O-Phospho-3-sulfolactate. (2R)-O-Phospho-3-sulfolactate <=> Sulfite + Phosphoenolpyruvate (R07476, EC 4.4.1.19). Catalysed by phosphosulfolactate synthase: Halha_1510.
  (2R)-O-Phospho-3-sulfolactate <=> (2R)-3-Sulfolactate. (2R)-O-Phospho-3-sulfolactate + H2O <=> (2R)-3-Sulfolactate + Orthophosphate (R05789, EC 3.1.3.71). Catalysed by 2-phosphosulfolactate phosphatase: Halha_1509.
  L-Arginine <=> L-Ornithine + Urea. L-Arginine + H2O <=> L-Ornithine + Urea (R00551, EC 3.5.3.1). Catalysed by arginase: Halha_0225.
  3-Oxopropanoate <=> Acetyl-CoA. 3-Oxopropanoate + CoA + NAD+ <=> Acetyl-CoA + CO2 + NADH + H+ (R00705, EC 1.2.1.18, 1.2.1.27). Catalysed by malonate-semialdehyde dehydrogenase (acetylating) / methylmalonate-semialdehyde dehydrogenase: Halha_2502.
  3-Oxopropanoate <=> Acetyl-CoA. 3-Oxopropanoate + CoA + NADP+ <=> Acetyl-CoA + CO2 + NADPH + H+ (R00706, EC 1.2.1.18). Catalysed by malonate-semialdehyde dehydrogenase (acetylating) / methylmalonate-semialdehyde dehydrogenase: Halha_2502.
  Ascorbate <=> L-Ascorbate 6-phosphate. Protein N(pi)-phospho-L-histidine + Ascorbate <=> Protein histidine + L-Ascorbate 6-phosphate (R07671, EC 2.7.1.194). Catalysed by ascorbate PTS system EIIA or EIIAB component: Halha_0787, Halha_2147; ascorbate PTS system EIIB component: Halha_0788, Halha_2146.
